AGORA 1.03 Listeria monocytogenes SLCC 2378: Purine synthesis
Organism: Listeria monocytogenes SLCC 2378
11 reactions and 12 genes.

reaction | equation | compartment | EC | gene rule | PMID
ADSL1r: adenylsuccinate lyase | N6-(1,2-Dicarboxyethyl)-AMP <-> AMP + Fumarate | cytosol | 4.3.2.2 | 879088.6.peg.1797 | -
ADSL2r: adenylosuccinate lyase | (S)-2-[5-Amino-1-(5-phospho-D-ribosyl)imidazole-4-carboxamido]succinate <-> 5-Amino-1-(5-Phospho-D-ribosyl)imidazole-4-carboxamide + Fumarate | cytosol | 4.3.2.2 | 879088.6.peg.1797 | -
AICART: Phosphoribosylaminoimidazolecarboxamide Formyltransferase | 10-Formyltetrahydrofolate + 5-Amino-1-(5-Phospho-D-ribosyl)imidazole-4-carboxamide <-> 5-Formamido-1-(5-phospho-D-ribosyl)imidazole-4-carboxamide + 5,6,7,8-Tetrahydrofolate | cytosol | 2.1.2.3 | 879088.6.peg.1789 | -
IMPC: IMP Cyclohydrolase | H2O + IMP <-> 5-Formamido-1-(5-phospho-D-ribosyl)imidazole-4-carboxamide | cytosol | 2.1.2.3, 3.5.4.10 | 879088.6.peg.1789 | -
GLUPRT: Glutamine Phosphoribosyldiphosphate Amidotransferase | L-glutamine + H2O + 5-Phospho-alpha-D-ribose 1-diphosphate -> L-glutamate(1-) + Diphosphate + 5-Phospho-beta-D-ribosylamine | cytosol | 2.4.2.14 | 879088.6.peg.1792 | -
PRAGS: phosphoribosylglycinamide synthetase | ATP + Glycine + 5-Phospho-beta-D-ribosylamine -> ADP + N1-(5-Phospho-D-ribosyl)glycinamide + H+ + phosphate | cytosol | - | 879088.6.peg.1788 | -
GARFTi: phosphoribosylglycinamide formyltransferase, irreversible | 10-Formyltetrahydrofolate + N1-(5-Phospho-D-ribosyl)glycinamide -> N2-Formyl-N1-(5-phospho-D-ribosyl)glycinamide + H+ + 5,6,7,8-Tetrahydrofolate | cytosol | - | 879088.6.peg.1790 | -
PRFGS: Phosphoribosylformylglycinamidine Synthase | ATP + N2-Formyl-N1-(5-phospho-D-ribosyl)glycinamide + L-glutamine + H2O -> ADP + 2-(Formamido)-N1-(5-phospho-D-ribosyl)acetamidine + L-glutamate(1-) + H+ + phosphate | cytosol | 6.3.5.3 | 879088.6.peg.1793 or (879088.6.peg.1794 and 879088.6.peg.1795) | -
PRAIS: phosphoribosylaminoimidazole synthase | ATP + 2-(Formamido)-N1-(5-phospho-D-ribosyl)acetamidine -> ADP + 5-amino-1-(5-phospho-D-ribosyl)imidazole + 2 H+ + phosphate | cytosol | 6.3.3.1 | 879088.6.peg.1791 | -
AIRC4: Phosphoribosylaminoimidazole carboxylase | 5-amino-1-(5-phospho-D-ribosyl)imidazole + ATP + Bicarbonate -> 5-amino-1-(5-phospho-D-ribosyl)imidazole-4-carboxylate + ADP + H+ + phosphate | cytosol | - | 879088.6.peg.1798 and 879088.6.peg.1799 | -
PRASCSi: phosphoribosylaminoimidazolesuccinocarboxamide synthase | 5-amino-1-(5-phospho-D-ribosyl)imidazole-4-carboxylate + L-aspartate(1-) + ATP -> (S)-2-[5-Amino-1-(5-phospho-D-ribosyl)imidazole-4-carboxamido]succinate + ADP + H+ + phosphate | cytosol | 6.3.2.6 | 879088.6.peg.1796 | -

Genes: 879088.6.peg.1797, 879088.6.peg.1789, 879088.6.peg.1798, 879088.6.peg.1799, 879088.6.peg.1790, 879088.6.peg.1792, 879088.6.peg.1788, 879088.6.peg.1791, 879088.6.peg.1796, 879088.6.peg.1793, 879088.6.peg.1794, 879088.6.peg.1795